Folate Metabolism in an organism or community that the file does not name
Subsystem of SRR9274769.asm1 (Gibbons-Lab/2021_microbiome_course_data), a genome-scale metabolic model of an organism or community that the file does not name. It holds 13 reactions and 12 genes.
The model file names no subsystems; reactions are grouped by the subsystem or pathway that their identifiers have in BiGG, VMH, KEGG or MetaCyc, so a group may be only a fragment of its pathway.

reaction | equation | compartment | EC | gene rule | PMID
FOLR2: Folate reductase | Folate + NADPH + H+ → 7,8-Dihydrofolate + NADP+ | cytosol | 1.5.1.3 | k141_19_3 | -
FTHFLi: Formate-tetrahydrofolate ligase | ATP + Formate + 5,6,7,8-Tetrahydrofolate → 10-Formyltetrahydrofolate + ADP + Phosphate | cytosol | 6.3.4.3 | k141_46_19 or k141_47_199 | -
MTHFC: Methenyltetrahydrofolate cyclohydrolase | H2O + 5,10-Methenyltetrahydrofolate ⇌ 10-Formyltetrahydrofolate + H+ | cytosol | 1.5.1.15, 3.5.4.9 | k141_46_19 or k141_47_199 | -
GLYCL: Glycine Cleavage System | Glycine + NAD+ + 5,6,7,8-Tetrahydrofolate → CO2 + 5,10-Methylenetetrahydrofolate + NADH + Ammonium | cytosol | 1.4.4.2, 1.8.1.4, 2.1.2.10 | k141_58_19 or (k141_58_19 and k141_89_39) | -
MTHFD: Methylenetetrahydrofolate dehydrogenase (NADP) | 5,10-Methylenetetrahydrofolate + NADP+ ⇌ 5,10-Methenyltetrahydrofolate + NADPH | cytosol | 1.5.1.5 | k141_46_19 or k141_47_199 | -
MTHFC_1: Methenyltetrahydrofolate cyclohydrolase | H2O + 5,10-Methenyltetrahydrofolate → 10-Formyltetrahydrofolate + H+ | cytosol | 1.5.1.15, 3.5.4.9 | k141_47_199 | -
THFAT: Tetrahydrofolate aminomethyltransferase | H2O + 5,10-Methenyltetrahydrofolate → 5-Formyltetrahydrofolate + H+ | cytosol | 2.1.2.10 | k141_89_80 | -
FTHFCL: 5 formethyltetrahydrofolate cyclo ligase | 5-Formyltetrahydrofolate + ATP → ADP + 5,10-Methenyltetrahydrofolate + Phosphate | cytosol | 6.3.3.2 | k141_26_98 | -
MTHFD2i: Methylenetetrahydrofolate dehydrogenase  NAD | 5,10-Methylenetetrahydrofolate + NAD+ → 5,10-Methenyltetrahydrofolate + NADH | cytosol | 1.5.1.15 | k141_47_199 | -
MTHFR2: 5,10-methylenetetrahydrofolate reductase (NADH) | 2 H+ + 5,10-Methylenetetrahydrofolate + NADH → 5-Methyltetrahydrofolate + NAD+ | cytosol | 1.5.1.20 | k141_47_56 | -
MTHFR3: 5 10 methylenetetrahydrofolatereductase  NADPH | 2 H+ + 5,10-Methylenetetrahydrofolate + NADPH → 5-Methyltetrahydrofolate + NADP+ | cytosol | 1.5.1.20 | k141_24_235 or k141_47_56 | -
HPPK: 2-amino-4-hydroxy-6-hydroxymethyldihydropteridine diphosphokinase | 2 Amino 4 hydroxy 6 hydroxymethyl 7 8 dihydropteridine + ATP → 2 Amino 4 hydroxy 6 hydroxymethyl 7 8 dihydropteridine diphosphate + AMP + H+ | cytosol | - | k141_19_14 or k141_19_16 | -
FOLD3: Dihydropteroate synthase | 2 Amino 4 hydroxy 6 hydroxymethyl 7 8 dihydropteridine diphosphate + 4-Aminobenzoate → Dihydropteroate + Diphosphate | cytosol | 2.5.1.15 | k141_19_15 | -